Vitamin B2 metabolism in Citrobacter sp L17
Subsystem of AGORA2 Citrobacter sp L17, a genome-scale metabolic model of Citrobacter sp L17, version 2.01. It holds 13 reactions and 13 genes.

1. 3,4-Dihydroxy-2-butanone-4-phosphate synthase, EC 4.1.99.12
   D-ribulose 5-phosphate(2-) => 3,4-dihydroxy-2-butanone 4-phosphate + Formate + proton  (cytosol)
   Genes: B397_RS07495 and B397_RS17670

2. riboflavin synthase, EC 2.5.1.9
   4-(1-D-Ribitylamino)-5-aminouracil + 3,4-dihydroxy-2-butanone 4-phosphate => 6,7-Dimethyl-8-(1-D-ribityl)lumazine + 2 Water + hydrogenphosphate  (cytosol)
   Genes: B397_RS14100

3. riboflavin synthase, EC 2.5.1.9
   2 6,7-Dimethyl-8-(1-D-ribityl)lumazine => 4-(1-D-Ribitylamino)-5-aminouracil + Riboflavin  (cytosol)
   Genes: B397_RS06645

4. Riboflavin Kinase, EC 2.7.1.26
   ATP + Riboflavin => ADP + FMN + proton  (cytosol)
   Genes: B397_RS19150 and B397_RS19150

5. FMN Adenylyltransferase, EC 2.7.7.2
   ATP + FMN + proton => Flavin adenine dinucleotide oxidized + Diphosphate  (cytosol)
   Genes: B397_RS19150 and B397_RS19150

6. FMN reductase, EC 1.5.1.29
   FMN + proton + Nicotinamide adenine dinucleotide - reduced => Reduced FMN + Nicotinamide adenine dinucleotide  (cytosol)
   Genes: B397_RS22335

7. Ferroxidase, EC 1.16.3.1
   4 Fe2+ + 4 proton + O2 => 4 Fe3+ + 2 Water  (cytosol)
   Genes: B397_RS21815

8. GTP cyclohydrolase II, EC 3.5.4.25
   GTP + 3 Water => 2,5-Diamino-6-hydroxy-4-(5-phosphoribosylamino)-pyrimidine + Formate + 2 proton + Diphosphate  (cytosol)
   Genes: B397_RS17670

9. diaminohydroxyphosphoribosylaminopyrimidine deaminase, EC 3.5.4.26
   2,5-Diamino-6-hydroxy-4-(5-phosphoribosylamino)-pyrimidine + Water + proton => 5-Amino-6-(5-phosphoribosylamino)uracil + Ammonium  (cytosol)
   Genes: B397_RS14095 and B397_RS14095

10. 5-amino-6-(5-phosphoribosylamino)uracil reductase, EC 1.1.1.193
   5-Amino-6-(5-phosphoribosylamino)uracil + proton + Nicotinamide adenine dinucleotide phosphate - reduced => 5-Amino-6-(5-phosphoribitylamino)uracil + Nicotinamide adenine dinucleotide phosphate  (cytosol)
   Genes: B397_RS14095

11. pyrimidine phosphatase, EC 3.1.3.-
   5-Amino-6-(5-phosphoribitylamino)uracil + Water => 4-(1-D-Ribitylamino)-5-aminouracil + hydrogenphosphate  (cytosol)

12. GTP diphosphokinase, EC 2.7.6.5
   ATP + GTP => AMP + Guanosine 3-diphosphate 5-triphosphate + proton  (cytosol)
   Genes: B397_RS15545 or B397_RS05970

13. 5-Nucleotidase (dTMP), EC 3.1.3.35, 3.1.3.5, 3.1.3.89
   Water + NMN => hydrogenphosphate + N-Ribosylnicotinamide  (cytosol)
   Genes: (B397_RS12465 or B397_RS11910) or B397_RS11335